Folate Metabolism in Bacteroides sp.
Subsystem of Bacteroides sp. 20_3 (cgj-tang/MAMBO_MCMC_run), a genome-scale metabolic model of Bacteroides sp.. It holds 17 reactions and 18 genes.
The model file names no subsystems; reactions are grouped by the subsystem or pathway that their identifiers have in BiGG, VMH, KEGG or MetaCyc, so a group may be only a fragment of its pathway.

1. alkaline phosphatase (Dihydroneopterin) (AKP1), EC 3.1.3.1
   7,8-dihydroneopterin 3'-triphosphate(4-) + 3 Water → Dihydroneopterin + 2 proton + 3 hydrogenphosphate  (cytosol)
   Genes: 0000000.0.peg.2924 [g18] or 0000000.0.peg.3628 [g19] or (0000000.0.peg.4798 [g20] and 0000000.0.peg.4800 [g21])

2. dihydroneopterin aldolase (DHNPA2), EC 4.1.2.25
   Dihydroneopterin → 6-hydroxymethyl dihydropterin + glycolaldehyde  (cytosol)
   Genes: 469591.4.peg.1369 [g230]

3. Meso-diaminopimelate D-dehydrogenase (DAPMDH), EC 1.4.1.16
   meso-2,6-Diaminoheptanedioate + Water + Nicotinamide adenine dinucleotide phosphate ⇌ proton + L-2-Amino-6-oxopimelate + Nicotinamide adenine dinucleotide phosphate - reduced + Ammonium  (cytosol)
   Genes: 469591.4.peg.632 [g209]

4. dihydrofolate reductase (DHFOR2), EC 1.5.1.3
   7,8-Dihydrofolate + Nicotinamide adenine dinucleotide phosphate ⇌ Folate + Nicotinamide adenine dinucleotide phosphate - reduced  (cytosol)
   Genes: 0000000.0.peg.843 [g226]

5. Formiminotetrahydrofolate cyclodeaminase (EC 4.3.1.4) (FORTHFC), EC 3.2.1.18
   5-Formiminotetrahydrofolate + 2 proton ⇌ 5,10-Methenyltetrahydrofolate + Ammonium  (cytosol)
   Genes: 0000000.0.peg.709 [g289]

6. methenyltetrahydrofolate cyclohydrolase (MTHFC), EC 3.5.4.9
   Water + 5,10-Methenyltetrahydrofolate ⇌ 10-Formyltetrahydrofolate + proton  (cytosol)
   Genes: 0000000.0.peg.1137 [g488] or 0000000.0.peg.2830 [g294]

7. folylpolyglutamate synthetase (10fthf) (FPGS7), EC 6.3.2.17
   10-Formyltetrahydrofolate + ATP + 4 L-glutamate(1-) → 10-formyltetrahydrofolate-[Glu](5) + ADP + 3 Water + proton + hydrogenphosphate  (cytosol)
   Genes: 0000000.0.peg.3073 [g227]

8. methylenetetrahydrofolate dehydrogenase (NADP) (MTHFD), EC 1.5.1.5
   5,10-Methylenetetrahydrofolate + Nicotinamide adenine dinucleotide phosphate ⇌ 5,10-Methenyltetrahydrofolate + Nicotinamide adenine dinucleotide phosphate - reduced  (cytosol)
   Genes: 0000000.0.peg.1137 [g488]

9. 5-formethyltetrahydrofolate cyclo-ligase (FTHFCL), EC 6.3.3.2
   5-formyltetrahydrofolate(2-) + ATP → ADP + 5,10-Methenyltetrahydrofolate + hydrogenphosphate  (cytosol)
   Genes: 0000000.0.peg.1122 [g293]

10. Glutamate formiminotransferase (EC 2.1.2.5) @ Glutamate formyltransferase (GLUFORT)
   5-Formiminotetrahydrofolate + L-glutamate(1-) ⇌ N-Formimidoyl-L-glutamate + proton + 5,6,7,8-Tetrahydrofolate  (cytosol)
   Genes: 0000000.0.peg.707 [g343]

11. folylpolyglutamate synthetase (FPGS), EC 6.3.2.17
   ATP + 4 L-glutamate(1-) + 5,6,7,8-Tetrahydrofolate → pentaglutamyl folate (THF) + ADP + 3 Water + proton + hydrogenphosphate  (cytosol)
   Genes: 469591.4.peg.3073 [g290]

12. TetrahydrofolateL-glutamate gamma-ligase (ADP-forming) (FPGS_tm), EC 6.3.2.17
   ATP + L-glutamate(1-) + 5,6,7,8-Tetrahydrofolate → ADP + proton + hydrogenphosphate + Tetrahydrofolyl-[Glu](2)  (cytosol)
   Genes: 0000000.0.peg.3073 [g227]

13. Formate-tetrahydrofolate ligase (FTHFL), EC 6.3.2.17
   ATP + Formate + 5,6,7,8-Tetrahydrofolate → 10-Formyltetrahydrofolate + ADP + hydrogenphosphate  (cytosol)
   Genes: 0000000.0.peg.2830 [g294]

14. 2-amino-4-hydroxy-6-hydroxymethyldihydropteridine diphosphokinase (HPPK), EC 2.7.6.3
   2-Amino-4-hydroxy-6-hydroxymethyl-7,8-dihydropteridine + ATP → 2-Amino-4-hydroxy-6-hydroxymethyl-7,8-dihydropteridine diphosphate + AMP + proton  (cytosol)
   Genes: 0000000.0.peg.2238 [g400] or 0000000.0.peg.4520 [g401]

15. dihydropteroate synthase (FOLD3), EC 2.5.1.15
   2-Amino-4-hydroxy-6-hydroxymethyl-7,8-dihydropteridine diphosphate + 4-Aminobenzoate → Dihydropteroate + Diphosphate  (cytosol)
   Genes: 0000000.0.peg.241 [g236]

16. methylenetetrahydrofolate reductase NADPH2 (METFR), EC 1.5.1.20
   5-Methyltetrahydrofolate + Nicotinamide adenine dinucleotide phosphate ⇌ 2 proton + 5,10-Methylenetetrahydrofolate + Nicotinamide adenine dinucleotide phosphate - reduced  (cytosol)
   Genes: 0000000.0.peg.1503 [g474]

17. 5-methyltetrahydrofolate:NAD+ oxidoreductase One carbon pool by folate / Methane metabolism EC:1.5.1.20 (r0792)
   5-Methyltetrahydrofolate + Nicotinamide adenine dinucleotide ⇌ 2 proton + 5,10-Methylenetetrahydrofolate + Nicotinamide adenine dinucleotide - reduced  (cytosol)
   Genes: 0000000.0.peg.1503 [g474]

Genes: 0000000.0.peg.2924, 0000000.0.peg.3628, 0000000.0.peg.4798, 0000000.0.peg.4800, 469591.4.peg.632, 0000000.0.peg.843, 469591.4.peg.1369, 0000000.0.peg.241, 0000000.0.peg.709, 469591.4.peg.3073, 0000000.0.peg.3073, 0000000.0.peg.1122, 0000000.0.peg.2830, 0000000.0.peg.707, 0000000.0.peg.2238, 0000000.0.peg.4520, 0000000.0.peg.1503, 0000000.0.peg.1137